One subsystem of AGORA2 Salmonella enterica subsp enterica serovar Enteritidis str 639672 50, a genome-scale metabolic model of Salmonella enterica subsp enterica serovar Enteritidis str 639672 50, version 2.01: 36 reactions and 28 genes.

- ATP + Cobinamide + proton <=> Adenosyl cobinamide + triphosphate(5-) in the cytosol. Cobinamide adenyltransferase (EC 2.5.1.17), encoded by SEEE7250_RS26355. MetaNetX MNXR81868.
- Adenosyl cobinamide + ATP => Adenosyl cobinamide phosphate + ADP + proton in the cytosol. Adenosyl cobinamide kinase (EC 2.7.1.156), encoded by SEEE7250_RS39265. MetaNetX MNXR81559.
- Adenosyl cobinamide phosphate + GTP + proton => Adenosine-GDP-cobinamide + Diphosphate in the cytosol. Adenosyl cobinamide phosphate guanyltransferase (EC 2.7.1.156), encoded by 910419.3.3259_35.peg. MetaNetX MNXR356.
- Adenosine-GDP-cobinamide + N1-(alpha-D-ribosyl)-5,6-dimethylbenzimidazole => Adenosylcobalamin + GMP + proton in the cytosol. Adenosylcobalamin 5-phosphate synthase (EC 3.1.3.73), encoded by 910419.3.3260_37.peg. MetaNetX MNXR81563.
- Adenosyl cobinamide + GTP => Adenosyl cobinamide phosphate + GDP + proton in the cytosol. Adenosyl cobinamide kinase (GTP) (EC 2.7.1.156), encoded by SEEE7250_RS39265. MetaNetX MNXR85460.
- 2 Cob(I)alamin + proton + Nicotinamide adenine dinucleotide <=> 2 Cob(II)alamin + Nicotinamide adenine dinucleotide - reduced in the cytosol. NADH cobIIalamin oxidoreductase (EC 1.16.1.4), encoded by SEEE7250_RS39090. MetaNetX MNXR84736.
- S-Adenosyl-L-methionine + cobalt-precorrin 3 => S-Adenosyl-L-homocysteine + cobalt-precorrin 4 in the cytosol. precorrin-3B C17-methyltransferase (EC 2.1.1.131), encoded by 910419.3.3249_9.peg or 910419.3.3250_9.peg. MetaNetX MNXR68567.
- S-Adenosyl-L-methionine + Precorrin 1 <=> S-Adenosyl-L-homocysteine + dihydrosirohydrochlorin in the cytosol. S adenosyl L methionine precorrin 1 C methyltransferase, encoded by SEEE7250_RS34035. MetaNetX MNXR6043.
- S-Adenosyl-L-methionine + Uroporphyrinogen III <=> S-Adenosyl-L-homocysteine + proton + Precorrin 1 in the cytosol. S adenosyl L methionine uroporphyrinogen III C methyltransferase, encoded by SEEE7250_RS34035. MetaNetX MNXR5475.
- S-Adenosyl-L-methionine + dihydrosirohydrochlorin => S-Adenosyl-L-homocysteine + proton + Precorrin 3 A in the cytosol. precorrin-2 C20-methyltransferase (EC 2.1.1.130), encoded by 910419.3.3253.peg. MetaNetX MNXR4115.
- dihydrosirohydrochlorin + Nicotinamide adenine dinucleotide => proton + Nicotinamide adenine dinucleotide - reduced + sirohydrochlorin in the cytosol. sirohydrochlorin dehydrogenase (NAD) (EC 1.3.1.76, 2.1.1.107), encoded by 910419.3.2149_1_2.peg or 910419.3.2149_1_2.peg. MetaNetX MNXR69898.
- Co2+ + sirohydrochlorin => cobalt-precorrin 2 + proton in the cytosol. sirohydrochlorin cobaltochelatase, irreversible (EC 4.99.1.3), encoded by 910419.3.3252_3.peg. MetaNetX MNXR85382.
- Fe2+ + sirohydrochlorin => 3 proton + Siroheme in the cytosol. sirohydrochlorin ferrochelatase (EC 2.1.1.107, 1.3.1.76, 4.99.1.4), encoded by SEEE7250_RS34035 or SEEE7250_RS39230. MetaNetX MNXR69900.
- S-Adenosyl-L-methionine + cobalt-precorrin 4 => S-Adenosyl-L-homocysteine + cobalt-precorrin 5 + proton in the cytosol. precorrin-4 C11-methyltransferase (EC 2.1.1.133), no gene assigned. MetaNetX MNXR68568.
- S-Adenosyl-L-methionine + cobalt-precorrin 5 + Water => Acetaldehyde + S-Adenosyl-L-homocysteine + cobalt-precorrin 6 + proton in the cytosol. precorrin-5 C1-methyltransferase (EC 2.1.1.-), no gene assigned. MetaNetX MNXR68569.
- cobalt-precorrin 6 + proton + Nicotinamide adenine dinucleotide phosphate - reduced => cobalt-dihydro-precorrin 6 + Nicotinamide adenine dinucleotide phosphate in the cytosol. precorrin-6A reductase (EC 1.3.1.54), encoded by 910419.3.3251_15.peg. MetaNetX MNXR82030.
- 2 S-Adenosyl-L-methionine + cobalt-dihydro-precorrin 6 => 2 S-Adenosyl-L-homocysteine + Carbon dioxide + cobalt-precorrin 8 + proton in the cytosol. precorrin-6Y C5,15-methyltransferase (decarboxylating) (EC 2.1.1.132), encoded by 910419.3.3246_21.peg. MetaNetX MNXR71639.
- cobalt-precorrin 8 <=> Cobyrinate in the cytosol. precorrin-8X methylmutase (EC 5.4.1.2), encoded by 910419.3.3244_24.peg. MetaNetX MNXR82041.
- 2 ATP + Cobyrinate + 2 L-glutamine + Water => 2 ADP + Cob(II)yrinate a,c diamide + 2 L-glutamate + proton + Diphosphate in the cytosol. Cob(II)yrinate a,c-diamide synthase (glutamine-hydrolysing) (EC 6.3.1.-), encoded by 910419.3.3242_27.peg. MetaNetX MNXR82083.
- 2 Cob(II)yrinate a,c diamide + Nicotinamide adenine dinucleotide - reduced => 2 Cob(I)yrinate a,c diamide + proton + Nicotinamide adenine dinucleotide in the cytosol. cob(II)yrinic acid a,c-diamide reductase (EC 1.16.8.1), no gene assigned. MetaNetX MNXR71302.
- ATP + Cob(I)yrinate a,c diamide + proton => Adenosyl cobyrinate diamide + triphosphate(5-) in the cytosol. cob(I)yrinic acid a,c-diamide adenosyltransferase (EC 2.5.1.17), encoded by 910419.3.3227_31.peg or 910419.3.486_31.peg. MetaNetX MNXR82082.
- Adenosyl cobyrinate diamide + 4 ATP + 4 L-glutamine + 4 Water => adenosyl-cobyric acid + 4 ADP + 4 L-glutamate + 4 proton + 4 hydrogenphosphate in the cytosol. adenosylcobyric acid synthase (glutamine-hydrolysing) (EC 6.3.5.10), encoded by 910419.3.3258.peg. MetaNetX MNXR81554.
- adenosyl-cobyric acid + 1-Aminopropan-2-ol + ATP => Adenosyl cobinamide + ADP + proton + hydrogenphosphate in the cytosol. adenosylcobinamide-phosphate synthase (EC 6.3.1.10), encoded by 910419.3.3259_35.peg or 910419.3.3805.peg. MetaNetX MNXR81553.
- adenosyl-cobyric acid + D-1-Aminopropan-2-ol O-phosphate + ATP => Adenosyl cobinamide phosphate + ADP + proton + hydrogenphosphate in the cytosol. adenosylcobinamide-phosphate synthase (EC 6.3.1.10), encoded by 910419.3.3243_33.peg. MetaNetX MNXR469.
- S-Adenosyl-L-methionine + Cobalt-precorrin-5b => S-Adenosyl-L-homocysteine + cobalt-precorrin 6 in the cytosol. Precorrin-5 C1-methyltransferase, step 2, encoded by 910419.3.3245_13.peg. MetaNetX MNXR71638.
- 2 S-Adenosyl-L-methionine + Coproporphyrinogen III => 2 Carbon dioxide + 2 5-Deoxyadenosine + 2 L-methionine + Protoporphyrinogen IX in the cytosol. Oxygen Independent coproporphyrinogen-III oxidase (EC 1.3.99.22), encoded by SEEE7250_RS39940. MetaNetX MNXR1273.
- 3 Fumarate + Protoporphyrinogen IX => Protoporphyrin + 3 Succinate in the cytosol. protoporphyrinogen oxidase (anaerobic) (EC 1.3.3.4), encoded by SEEE7250_RS37325. MetaNetX MNXR69778.
- ATP + L-threonine => ADP + proton + L-Threonine O-3-phosphate in the cytosol. L threonine kinase (EC 2.7.1.177), no gene assigned. MetaNetX MNXR27465.
- proton + L-Threonine O-3-phosphate => D-1-Aminopropan-2-ol O-phosphate + Carbon dioxide in the cytosol. threonine-phosphate decarboxylase (EC 4.1.1.81), encoded by 910419.3.1525.peg. MetaNetX MNXR5061.
- S-Adenosyl-L-methionine + Precorrin 3B => S-Adenosyl-L-homocysteine + 3 proton + Precorrin 4 in the cytosol. precorrin-3B C17-methyltransferase (EC 2.1.1.131), encoded by 910419.3.3249_9.peg or 910419.3.3250_9.peg. MetaNetX MNXR4114.
- S-Adenosyl-L-methionine + Precorrin 4 => S-Adenosyl-L-homocysteine + proton + Precorrin 5 in the cytosol. precorrin-4 C11-methyltransferase (EC 2.1.1.133), encoded by 910419.3.3248.peg. MetaNetX MNXR4113.
- proton + Nicotinamide adenine dinucleotide phosphate - reduced + Precorrin 6A => Nicotinamide adenine dinucleotide phosphate + Precorrin 6B in the cytosol. precorrin-6A reductase (EC 1.3.1.54), encoded by 910419.3.3251_15.peg. MetaNetX MNXR83575.
- 2 S-Adenosyl-L-methionine + Precorrin 6B => 2 S-Adenosyl-L-homocysteine + Carbon dioxide + 2 proton + Precorrin 8 in the cytosol. precorrin-6Y C5,15-methyltransferase (decarboxylating) (EC 2.1.1.132), encoded by 910419.3.3247_17.peg. MetaNetX MNXR82040.
- proton + Precorrin 8 => Hydrogenobyrinate in the cytosol. precorrin-8X methylmutase (EC 5.4.1.2), encoded by 910419.3.3244_24.peg. MetaNetX MNXR83577.
- 2 ATP + 2 L-glutamine + Water + Hydrogenobyrinate => 2 ADP + 2 L-glutamate + proton + Hydrogenobyrinate a,c diamide + Diphosphate in the cytosol. Hydrogenobyrinate  <=> Hydrogenobyrinate a,c diamide (EC 6.3.5.9, 6.3.5.11), encoded by 910419.3.3242_27.peg. MetaNetX MNXR69835.
- N1-(5-Phospho-alpha-D-ribosyl)-5,6-dimethylbenzimidazole + Water => hydrogenphosphate + N1-(alpha-D-ribosyl)-5,6-dimethylbenzimidazole in the cytosol. alpha-ribazole 5-phosphate phosphatase (EC 3.1.3.-), encoded by SEEE7250_RS31155. MetaNetX MNXR4671.

Genes: 910419.3.3259_35.peg, 910419.3.3805.peg, 910419.3.3243_33.peg, 910419.3.3258.peg, SEEE7250_RS39265, 910419.3.3260_37.peg, SEEE7250_RS26355, SEEE7250_RS39090, 910419.3.3249_9.peg, 910419.3.3250_9.peg, 910419.3.3245_13.peg, 910419.3.3246_21.peg, 910419.3.3251_15.peg, 910419.3.3244_24.peg, SEEE7250_RS39940, 910419.3.3227_31.peg, 910419.3.486_31.peg, 910419.3.3242_27.peg, SEEE7250_RS34035, 910419.3.3248.peg, 910419.3.3253.peg, 910419.3.3247_17.peg, SEEE7250_RS37325, SEEE7250_RS31155, 910419.3.3252_3.peg, 910419.3.2149_1_2.peg, SEEE7250_RS39230, 910419.3.1525.peg

Subsystem: Vitamin B12 metabolism